One subsystem of AGORA2 Helicobacter pylori NQ4161, a genome-scale metabolic model of Helicobacter pylori NQ4161, version 2.01: 5 reactions and 8 genes.
Reactions are grouped by the subsystem they have in other AGORA2 strains.

1. Arginase, EC 3.5.3.1
   L-arginine + H2O => Ornithine + Urea  (cytoplasm)
   Genes: WP_000604478.1 or AYS35_RS05355

2. Glycine Amidinotransferase, Cytosolic, EC 2.1.4.1
   L-arginine + Glycine <=> guanidinoacetic acid + Ornithine  (cytoplasm)
   Genes: WP_001155121.1 or AYS35_RS07805

3. Ornithine Decarboxylase, EC 4.1.1.17
   H+ + Ornithine => CO2 + Putrescine  (cytoplasm)
   Genes: AYS35_RS01730 or WP_000483678.1

4. Spermidine Synthase, EC 2.5.1.16
   S-Adenosylmethioninamine + Putrescine => 5-Methylthioadenosine + H+ + Spermidine  (cytoplasm)
   Genes: WP_000265118.1 or AYS35_RS02770

5. L-Glutamate 5-Semialdehyde Dehydratase (Spontaneous)
   L-Glutamate 5-semialdehyde => 1-Pyrroline-5-carboxylate + H2O + H+  (cytoplasm)

Subsystem: Urea cycle